One subsystem of GCF_022693425.1 (pascalaldo/bigg_models_data), a genome-scale metabolic model of an organism or community that the file does not name: 3 reactions and 3 genes.
The model file names no subsystems; reactions are grouped by the subsystem or pathway that their identifiers have in BiGG, VMH, KEGG or MetaCyc, so a group may be only a fragment of its pathway.

reaction | equation | compartment | EC | gene rule | PMID
Alcohol dehydrogenase  glycerol  NADP | D-Glyceraldehyde + H+ + Nicotinamide adenine dinucleotide phosphate - reduced <=> Glycerol + Nicotinamide adenine dinucleotide phosphate | cytosol | 1.1.1.2, 1.1.1.21, 1.1.1.372, 1.1.1.72 | CLOINNGCF_022693425_06275 | -
Dihydroxyacetone kinase | ATP + Dihydroxyacetone => ADP + Dihydroxyacetone phosphate + H+ | cytosol | 2.7.1.29 | CLOINNGCF_022693425_04740 | -
D-Glyceraldehyde dehydrogenase | D-Glyceraldehyde + H2O + Nicotinamide adenine dinucleotide => (R)-Glycerate + 2 H+ + Nicotinamide adenine dinucleotide - reduced | cytosol | 1.2.1.3 | CLOINNGCF_022693425_01480 | -

Subsystem: Glycerolipid metabolism